Cardiolipin Biosynthesis CL(10:0/i-14:0/15:0/a-17:0) (SMP0181046, PW182738)

Organism: Homo sapiens
Category: Metabolic

Summary
Cardiolipin (CL) is an important component of the inner mitochondrial membrane where it constitutes about 20% of the total lipid composition. It is essential for the optimal function of numerous enzymes that are involved in mitochondrial energy metabolism (Wikipedia). Cardiolipin biosynthesis occurs mainly in the mitochondria, but there also exists an alternative synthesis route for CDP-diacylglycerol that takes place in the endoplasmic reticulum. This second route may supplement this pathway. All membrane-localized enzymes are coloured dark green in the image. First, dihydroxyacetone phosphate (or glycerone phosphate) from glycolysis is used by the cytosolic enzyme glycerol-3-phosphate dehydrogenase [NAD(+)] to synthesize sn-glycerol 3-phosphate. Second, the mitochondrial outer membrane enzyme glycerol-3-phosphate acyltransferase esterifies an acyl-group to the sn-1 position of sn-glycerol 3-phosphate to form 1-acyl-sn-glycerol 3-phosphate (lysophosphatidic acid or LPA). Third, the enzyme 1-acyl-sn-glycerol-3-phosphate acyltransferase converts LPA into phosphatidic acid (PA or 1,2-diacyl-sn-glycerol 3-phosphate) by esterifying an acyl-group to the sn-2 position of the glycerol backbone. PA is then transferred to the inner mitochondrial membrane to continue cardiolipin synthesis. Fourth, magnesium-dependent phosphatidate cytidylyltransferase catalyzes the conversion of PA into CDP-diacylglycerol. Fifth, CDP-diacylglycerol--glycerol-3-phosphate 3-phosphatidyltransferase synthesizes phosphatidylglycerophosphate (PGP). Sixth, phosphatidylglycerophosphatase and protein-tyrosine phosphatase dephosphorylates PGP to form phosphatidylglycerol (PG). Last, cardiolipin synthase catalyzes the synthesis of cardiolipin by transferring a phosphatidyl group from a second CDP-diacylglycerol to PG. It requires a divalent metal cation cofactor.

Proteins
Glycerol-3-phosphate dehydrogenase [NAD(+)], cytoplasmic (GPD1, P21695); 1-Acyl-sn-glycerol-3-phosphate acyltransferase epsilon (AGPAT5, Q9NUQ2); Phosphatidate cytidylyltransferase 2 (CDS2, O95674); CDP-diacylglycerol--glycerol-3-phosphate 3-phosphatidyltransferase, mitochondrial (PGS1, Q32NB8); Phosphatidylglycerophosphatase and protein-tyrosine phosphatase 1 (PTPMT1, Q8WUK0); Cardiolipin synthase (CRLS1, Q9UJA2); Glycerol-3-phosphate acyltransferase

Genes in the diagram
GPAM

Metabolites
Coenzyme A; Cytidine monophosphate; Cytidine triphosphate; Decanoyl-CoA; Dihydroxyacetone phosphate; Glycerol 3-phosphate; Hydrogen Ion; Isotetradecanoyl-CoA; LysoPA(10:0/0:0); NAD; NADH; PA(10:0/i-14:0); PG(16:0/16:0); Phosphate; Pyrophosphate; Water

Reactions among these elements
1. Dihydroxyacetone phosphate + NADH => Glycerol 3-phosphate + NAD; enzyme: Glycerol-3-phosphate dehydrogenase [NAD(+)], cytoplasmic (GPD1)
2. Decanoyl-CoA + Glycerol 3-phosphate => Coenzyme A + LysoPA(10:0/0:0); enzyme: Glycerol-3-phosphate acyltransferase (GPAM), glycerol-3-phosphate acyltransferase
3. LysoPA(10:0/0:0) + Isotetradecanoyl-CoA => Coenzyme A + PA(10:0/i-14:0); enzyme: 1-Acyl-sn-glycerol-3-phosphate acyltransferase epsilon

References
PMID 16678169, PMID 21173190, PMID 22409430, PMID 18238778, PMID 16460752, PMID 24549054, PMID 7772607, PMID 14702039, PMID 17974005